Inositol phosphate metabolism in Lacticaseibacillus rhamnosus
Subsystem of Lactobacillus rhamnosus strain Lrh13 (Tjmoutinho/Lactobacillus), a genome-scale metabolic model of Lacticaseibacillus rhamnosus. It holds 6 reactions and 7 genes.
The model file names no subsystems; reactions are grouped by the subsystem or pathway that their identifiers have in BiGG, VMH, KEGG or MetaCyc, so a group may be only a fragment of its pathway.

1. 1D-myo-Inositol 1-phosphate phosphohydrolase (rxn00881_c), EC 3.1.3.25
   H2O + Inositol 1-phosphate => Phosphate + L-Inositol  (cytosol)
   Genes: 47715_._168_._peg_._1408

2. ATP:1D-myo-inositol-1,3,4,6-tetrakisphosphate 5-phosphotransferase (rxn02489_c), EC 2.7.1.140
   ATP + Inositol 1,3,4,6-tetrakisphosphate <=> ADP + Inositol 1,3,4,5,6-pentakisphosphate  (cytosol)
   Genes: 47715_._168_._peg_._1247 or 47715_._168_._peg_._2609 or 47715_._168_._peg_._2719

3. 1D-myo-Inositol 4-phosphate phosphohydrolase (rxn00882_c), EC 3.1.3.25
   H2O + Inositol 4-phosphate => Phosphate + L-Inositol  (cytosol)
   Genes: 47715_._168_._peg_._1408

4. 2,4,6/3,5-Pentahydroxycyclohexanone hydro-lyase (rxn02007_c), EC 4.2.1.44
   2-Inosose => H2O + DKDI  (cytosol)
   Genes: 47715_._168_._peg_._1562

5. 3D-(3,5/4)-Trihydroxycyclohexane-1,2-dione acylhydrolase (decyclizing) (rxn12147_c), EC 3.7.1.-, 3.7.1.22
   H2O + DKDI => H+ + 5-Deoxy glucuronic acid  (cytosol)
   Genes: 47715_._168_._peg_._1565

6. 5-Deoxy-glucuranate isomerase (rxn12146_c), EC 5.3.1.-
   5-Deoxy glucuronic acid <=> DKH  (cytosol)
   Genes: 47715_._168_._peg_._1567